palmitoleate biosynthesis III (cyanobacteria) in an organism or community that the file does not name
Subsystem of ecoli_k12-draft (kshitijtandon/fisabio-gapseq-workshop), a genome-scale metabolic model of an organism or community that the file does not name. It holds 17 reactions and 1 gene.

reaction | equation | compartment | EC | gene rule | PMID
rxn06141_c0: Acyl-CoA:2-acyl-sn-glycerol-3-phosphate O-acyltransferase | Acyl-CoA + 2-Acyl-sn-glycerol 3-phosphate => H+ + CoA + 1,2-diacyl-sn-glycerol 3-phosphate | cytosol | 2.3.1.51 | NP_417490.1 | -
rxn08083_c0: 1-tetradecanoyl-sn-glycerol 3-phosphate O-acyltransferase (n-C12:0) | H+ + Dodecanoyl-ACP + 1-dodecanoyl-sn-glycerol 3-phosphate => ACP + 1,2-didodecanoyl-sn-glycerol 3-phosphate | cytosol | 2.3.1.51 | NP_417490.1 | -
rxn08084_c0: 1-tetradecanoyl-sn-glycerol 3-phosphate O-acyltransferase (n-C14:0) | H+ + Myristoyl-ACP + 1-tetradecanoyl-sn-glycerol 3-phosphate <=> ACP + 1,2-ditetradecanoyl-sn-glycerol 3-phosphate | cytosol | 2.3.1.51 | NP_417490.1 | -
rxn08085_c0: 1-tetradec-7-enoyl-sn-glycerol 3-phosphate O-acyltransferase (n-C14:1) | Tetradecenoyl-ACP + 1-tetradec-7-enoyl-sn-glycerol 3-phosphate => ACP + 1,2-ditetradec-7-enoyl-sn-glycerol 3-phosphate | cytosol | 2.3.1.51 | NP_417490.1 | -
rxn08086_c0: 1-hexadecanoyl-sn-glycerol 3-phosphate O-acyltransferase (n-C16:0) | Palmitoyl-ACP + 1-hexadecanoyl-sn-glycerol 3-phosphate => ACP + 1,2-dihexadecanoyl-sn-glycerol 3-phosphate | cytosol | 2.3.1.51 | NP_417490.1 | -
rxn08087_c0: 1-hexadec-7-enoyl-sn-glycerol 3-phosphate O-acyltransferase (n-C16:1) | Hexadecenoyl-ACP + 1-hexadec-9-enoyl-sn-glycerol 3-phosphate => ACP + 1,2-dihexadec-9-enoyl-sn-glycerol 3-phosphate | cytosol | 2.3.1.51 | NP_417490.1 | -
rxn08088_c0: 1-octadecanoyl-sn-glycerol 3-phosphate O-acyltransferase (n-C18:0) | H+ + Octadecanoyl-ACP + 1-octadecanoyl-sn-glycerol 3-phosphate => ACP + 1,2-dioctadecanoyl-sn-glycerol 3-phosphate | cytosol | 2.3.1.51 | NP_417490.1 | -
rxn08089_c0: 1-octadec-7-enoyl-sn-glycerol 3-phosphate O-acyltransferase (n-C18:1) | Octadecenoyl-ACP + 1-octadec-11-enoyl-sn-glycerol 3-phosphate => ACP + 1,2-dioctadec-11-enoyl-sn-glycerol 3-phosphate | cytosol | 2.3.1.51 | NP_417490.1 | -
rxn10211_c0: palmitoyl-1-acylglycerol-3-phosphate O-acyltransferase | Palmitoyl-CoA + 1-hexadecanoyl-sn-glycerol 3-phosphate => CoA + 1,2-dihexadecanoyl-sn-glycerol 3-phosphate | cytosol | 2.3.1.51 | NP_417490.1 | -
rxn10212_c0: myristoyl-1-acylglycerol-3-phosphate O-acyltransferase | H+ + Myristoyl-CoA + 1-tetradecanoyl-sn-glycerol 3-phosphate => CoA + 1,2-ditetradecanoyl-sn-glycerol 3-phosphate | cytosol | 2.3.1.51 | NP_417490.1 | -
rxn10213_c0: stearoyl-1-acylglycerol-3-phosphate O-acyltransferase | H+ + 1-octadecanoyl-sn-glycerol 3-phosphate + strcoa => CoA + 1,2-dioctadecanoyl-sn-glycerol 3-phosphate | cytosol | 2.3.1.51 | NP_417490.1 | -
rxn10214_c0: isoheptadecanoyl-1-acylglycerol-3-phosphate O-acyltransferase | fa11coa + 1-isoheptadecanoyl-sn-glycerol 3-phosphate => H+ + CoA + 1,2-diisoheptadecanoyl-sn-glycerol 3-phosphate | cytosol | 2.3.1.51 | NP_417490.1 | -
rxn10215_c0: anteisoheptadecanoyl-1-acylglycerol-3-phosphate O-acyltransferase | fa12coa + 1-anteisoheptadecanoyl-sn-glycerol 3-phosphate => H+ + CoA + 1,2-dianteisoheptadecanoyl-sn-glycerol 3-phosphate | cytosol | 2.3.1.51 | NP_417490.1 | -
rxn10216_c0: isotetradecanoyl-1-acylglycerol-3-phosphate O-acyltransferase | fa1coa + 1-isotetradecanoyl-sn-glycerol 3-phosphate => H+ + CoA + 1,2-diisotetradecanoyl-sn-glycerol 3-phosphate | cytosol | 2.3.1.51 | NP_417490.1 | -
rxn10217_c0: isopentadecanoyl-1-acylglycerol-3-phosphate O-acyltransferase | fa3coa + 1-isopentadecanoyl-sn-glycerol 3-phosphate => H+ + CoA + 1,2-diisopentadecanoyl-sn-glycerol 3-phosphate | cytosol | 2.3.1.51 | NP_417490.1 | -
rxn10218_c0: anteisopentadecanoyl-1-acylglycerol-3-phosphate O-acyltransferase | fa4coa + 1-anteisopentadecanoyl-sn-glycerol 3-phosphate => H+ + CoA + 1,2-dianteisopentadecanoyl-sn-glycerol 3-phosphate | cytosol | 2.3.1.51 | NP_417490.1 | -
rxn10219_c0: isohexadecanoyl-1-acylglycerol-3-phosphate O-acyltransferase | fa6coa + 1-isohexadecanoyl-sn-glycerol 3-phosphate => H+ + CoA + 1,2-diisohexadecanoyl-sn-glycerol 3-phosphate | cytosol | 2.3.1.51 | NP_417490.1 | -